Fatty acid synthesis in Pseudomonas fluorescens LMG 5329
Subsystem of AGORA2 Pseudomonas fluorescens LMG 5329, a genome-scale metabolic model of Pseudomonas fluorescens LMG 5329, version 2.01. It holds 120 reactions and 30 genes.
Reactions are grouped by the subsystem they have in other AGORA2 strains.

1. 10-methyl-undecanoyl-ACPmalonyl-[acyl-carrier-protein] C-acyltransferase (decarboxylating) (3OAS10M11), EC 2.3.1.41
   10-methyl-undecanoyl-ACP + H+ + Malonyl-[acyl-carrier protein] → 12-methyl-3-oxo-tridecanoyl-ACP + acyl carrier protein + CO2  (cytoplasm)
   Genes: (K814_RS17345 or K814_RS26960) and (K814_RS13210 or K814_RS12210)

2. 12-methyl-3-oxo-tridecanoyl-ACPNADP+ oxidoreductase (3OAR12M13), EC 1.1.1.100
   12-methyl-3-oxo-tridecanoyl-ACP + H+ + NADPH ⇌ 12-methyl-3-hydroxy-tridecanoyl-ACP + NADP+  (cytoplasm)
   Genes: K814_RS08495 or K814_RS25635 or K814_RS25085 or K814_RS26555 or K814_RS01300 or K814_RS17335 or K814_RS29565 or K814_RS15475 or K814_RS15240 or K814_RS15465

3. 12-methyl-tridecanoyl-ACPmalonyl-[acyl-carrier-protein] C-acyltransferase (decarboxylating) (3OAS12M13), EC 2.3.1.41
   12-methyl-tridecanoyl-ACP + H+ + Malonyl-[acyl-carrier protein] → 14-methyl-3-oxo-pentadecanoyl-ACP + acyl carrier protein + CO2  (cytoplasm)
   Genes: (K814_RS13210 or K814_RS12210) and (K814_RS26960 or K814_RS17345)

4. 14-methyl-3-oxo-pentadecanoyl-ACPNADP+ oxidoreductase (3OAR14M15), EC 1.1.1.100
   14-methyl-3-oxo-pentadecanoyl-ACP + H+ + NADPH ⇌ 14-methyl-3-hydroxy-pentadecanoyl-ACP + NADP+  (cytoplasm)
   Genes: K814_RS29565 or K814_RS15475 or K814_RS15240 or K814_RS15465 or K814_RS08495 or K814_RS26555 or K814_RS25085 or K814_RS25635 or K814_RS01300 or K814_RS17335

5. 2-methylpropionyl-ACPmalonyl-[acyl-carrier-protein] C-acyltransferase (decarboxylating) (3OAS2M3), EC 2.3.1.41
   2-methylpropionyl-ACP,isobutyryl-ACP + H+ + Malonyl-[acyl-carrier protein] → 4-methyl-3-oxo-pentanoyl-ACP + acyl carrier protein + CO2  (cytoplasm)
   Genes: (K814_RS13210 or K814_RS12210) and (K814_RS26960 or K814_RS17345)

6. 4-methyl-3-oxo-pentanoyl-ACPNADP+ oxidoreductase (3OAR4M5), EC 1.1.1.100
   4-methyl-3-oxo-pentanoyl-ACP + H+ + NADPH ⇌ 4-methyl-3-hydroxy-pentanoyl-ACP + NADP+  (cytoplasm)
   Genes: K814_RS17335 or K814_RS01300 or K814_RS26555 or K814_RS25635 or K814_RS25085 or K814_RS08495 or K814_RS15465 or K814_RS15240 or K814_RS15475 or K814_RS29565

7. 3-methylbutanoyl-ACPmalonyl-[acyl-carrier-protein] C-acyltransferase (decarboxylating) (3OAS3M4), EC 2.3.1.41
   3-methylbutanoyl-ACP,isovaleryl-ACP + H+ + Malonyl-[acyl-carrier protein] → 5-methyl-3-oxo-hexanoyl-ACP + acyl carrier protein + CO2  (cytoplasm)
   Genes: (K814_RS17345 or K814_RS26960) and (K814_RS13210 or K814_RS12210)

8. 5-methyl-3-oxo-hexanoyl-ACPNADP+ oxidoreductase (3OAR5M6), EC 1.1.1.100
   5-methyl-3-oxo-hexanoyl-ACP + H+ + NADPH ⇌ 5-methyl-3-hydroxy-hexanoyl-ACP + NADP+  (cytoplasm)
   Genes: K814_RS08495 or K814_RS25085 or K814_RS25635 or K814_RS26555 or K814_RS01300 or K814_RS17335 or K814_RS29565 or K814_RS15475 or K814_RS15240 or K814_RS15465

9. 5-methyl-3-hydroxy-hexanoyl-ACP hydro-lyase (3HAD5M6), EC 4.2.1.59
   5-methyl-3-hydroxy-hexanoyl-ACP → 5-methyl-trans-hex-2-enoyl-ACP + H2O  (cytoplasm)

10. 5mthex2eACP[c][e]:nad[c]P+ oxidoreductase (A-specific) (EAR5M6), EC 1.3.1.10
   5-methyl-trans-hex-2-enoyl-ACP + H+ + NADPH → 5-methyl-hexanoyl-ACP + NADP+  (cytoplasm)

11. 5-methyl-hexanoyl-ACPmalonyl-[acyl-carrier-protein] C-acyltransferase (decarboxylating) (3OAS5M6), EC 2.3.1.41
   5-methyl-hexanoyl-ACP + H+ + Malonyl-[acyl-carrier protein] → 7-methyl-3-oxo-octanoyl-ACP + acyl carrier protein + CO2  (cytoplasm)
   Genes: (K814_RS13210 or K814_RS12210) and (K814_RS26960 or K814_RS17345)

12. 7-methyl-3-oxo-octanoyl-ACPNADP+ oxidoreductase (3OAR7M8), EC 1.1.1.100
   7-methyl-3-oxo-octanoyl-ACP + H+ + NADPH ⇌ 7-methyl-3-hydroxy-octanoyl-ACP + NADP+  (cytoplasm)
   Genes: K814_RS08495 or K814_RS26555 or K814_RS25085 or K814_RS25635 or K814_RS17335 or K814_RS01300 or K814_RS29565 or K814_RS15475 or K814_RS15240 or K814_RS15465

13. 7-methyl-3-hydroxy-octanoyl-ACP hydro-lyase (3HAD7M8), EC 4.2.1.59
   7-methyl-3-hydroxy-octanoyl-ACP → 7-methyl-trans-oct-2-enoyl-ACP + H2O  (cytoplasm)

14. 7mtoct2eACP[c][e]:nad[c]P+ oxidoreductase (A-specific) (EAR7M8), EC 1.3.1.10
   7-methyl-trans-oct-2-enoyl-ACP + H+ + NADPH → 7-methyl-octanoyl-ACP + NADP+  (cytoplasm)

15. 7-methyl-octanoyl-ACPmalonyl-[acyl-carrier-protein] C-acyltransferase (decarboxylating) (3OAS7M8), EC 2.3.1.41
   7-methyl-octanoyl-ACP + H+ + Malonyl-[acyl-carrier protein] → 9-methyl-3-oxo-decanoyl-ACP + acyl carrier protein + CO2  (cytoplasm)
   Genes: (K814_RS26960 or K814_RS17345) and (K814_RS12210 or K814_RS13210)

16. 9-methyl-3-oxo-decanoyl-ACPNADP+ oxidoreductase (3OAR9M10), EC 1.1.1.100
   9-methyl-3-oxo-decanoyl-ACP + H+ + NADPH ⇌ 9-methyl-3-hydroxy-decanoyl-ACP + NADP+  (cytoplasm)
   Genes: K814_RS08495 or K814_RS25085 or K814_RS25635 or K814_RS26555 or K814_RS17335 or K814_RS01300 or K814_RS29565 or K814_RS15475 or K814_RS15240 or K814_RS15465

17. 9-methyl-3-hydroxy-decanoyl-ACP hydro-lyase (3HAD9M10), EC 4.2.1.59
   9-methyl-3-hydroxy-decanoyl-ACP → 9-methyl-trans-dec-2-enoyl-ACP + H2O  (cytoplasm)

18. 9-methyl-trans-dec-2-enoyl-ACPNAD+ oxidoreductase (A-specific) (EAR9M10x), EC 1.3.1.9
   9-methyl-trans-dec-2-enoyl-ACP + H+ + NADH → 9-methyl-decanoyl-ACP + NAD+  (cytoplasm)

19. 9-methyl-decanoyl-ACPmalonyl-[acyl-carrier-protein] C-acyltransferase (decarboxylating) (3OAS9M10), EC 2.3.1.41
   9-methyl-decanoyl-ACP + H+ + Malonyl-[acyl-carrier protein] → 11-methyl-3-oxo-dodecanoyl-ACP + acyl carrier protein + CO2  (cytoplasm)
   Genes: (K814_RS12210 or K814_RS13210) and (K814_RS17345 or K814_RS26960)

20. 11-methyl-3-oxo-dodecanoyl-ACPNADP+ oxidoreductase (3OAR11M12), EC 1.1.1.100
   11-methyl-3-oxo-dodecanoyl-ACP + H+ + NADPH ⇌ 11-methyl-3-hydroxy-dodecanoyl-ACP + NADP+  (cytoplasm)
   Genes: K814_RS08495 or K814_RS26555 or K814_RS25635 or K814_RS25085 or K814_RS01300 or K814_RS17335 or K814_RS29565 or K814_RS15475 or K814_RS15240 or K814_RS15465

21. 11-methyl-3-hydroxy-dodecanoyl-ACP hydro-lyase (3HAD11M12), EC 4.2.1.59
   11-methyl-3-hydroxy-dodecanoyl-ACP → 11-methyl-trans-dodec-2-enoyl-ACP + H2O  (cytoplasm)

22. 11-methyl-trans-dodec-2-enoyl-ACPNAD+ oxidoreductase (A-specific) (EAR11M12x), EC 1.3.1.9
   11-methyl-trans-dodec-2-enoyl-ACP + H+ + NADH → 11-methyl-dodecanoyl-ACP + NAD+  (cytoplasm)

23. 11-methyl-dodecanoyl-ACPmalonyl-[acyl-carrier-protein] C-acyltransferase (decarboxylating) (3OAS11M12), EC 2.3.1.41
   11-methyl-dodecanoyl-ACP + H+ + Malonyl-[acyl-carrier protein] → 13-methyl-3-oxo-tetra-decanoyl-ACP + acyl carrier protein + CO2  (cytoplasm)
   Genes: (K814_RS26960 or K814_RS17345) and (K814_RS12210 or K814_RS13210)

24. 13-methyl-3-oxo-tetra-decanoyl-ACPNADP+ oxidoreductase (3OAR13M14), EC 1.1.1.100
   13-methyl-3-oxo-tetra-decanoyl-ACP + H+ + NADPH ⇌ 13-methyl-3-hydroxy-tetra-decanoyl-ACP + NADP+  (cytoplasm)
   Genes: K814_RS17335 or K814_RS01300 or K814_RS26555 or K814_RS25085 or K814_RS25635 or K814_RS08495 or K814_RS15465 or K814_RS15240 or K814_RS15475 or K814_RS29565

25. 13-methyl-3-hydroxy-tetra-decanoyl-ACP hydro-lyase (3HAD13M14), EC 4.2.1.59
   13-methyl-3-hydroxy-tetra-decanoyl-ACP → 13-methyl-trans-tetra-dec-2-enoyl-ACP + H2O  (cytoplasm)

26. 13-methyl-trans-tetra-dec-2-enoyl-ACPNAD+ oxidoreductase (A-specific) (EAR13M14x), EC 1.3.1.9
   13-methyl-trans-tetra-dec-2-enoyl-ACP + H+ + NADH → 13-methyl-tetra-decanoyl-ACP + NAD+  (cytoplasm)

27. 13-methyl-tetra-decanoyl-ACPmalonyl-[acyl-carrier-protein] C-acyltransferase (decarboxylating) (3OAS13M14), EC 2.3.1.41
   13-methyl-tetra-decanoyl-ACP + H+ + Malonyl-[acyl-carrier protein] → 15-methyl-3-oxo-hexa-decanoyl-ACP + acyl carrier protein + CO2  (cytoplasm)
   Genes: (K814_RS12210 or K814_RS13210) and (K814_RS26960 or K814_RS17345)

28. 15-methyl-3-oxo-hexa-decanoyl-ACPNADP+ oxidoreductase (3OAR15M16), EC 1.1.1.100
   15-methyl-3-oxo-hexa-decanoyl-ACP + H+ + NADPH ⇌ 15-methyl-3-hydroxy-hexa-decanoyl-ACP + NADP+  (cytoplasm)
   Genes: K814_RS26555 or K814_RS25085 or K814_RS25635 or K814_RS08495 or K814_RS01300 or K814_RS17335 or K814_RS15475 or K814_RS29565 or K814_RS15465 or K814_RS15240

29. 15-methyl-3-hydroxy-hexa-decanoyl-ACP hydro-lyase (3HAD15M16), EC 4.2.1.59
   15-methyl-3-hydroxy-hexa-decanoyl-ACP → 15-methyl-trans-hexa-dec-2-enoyl-ACP + H2O  (cytoplasm)

30. 15-methyl-trans-hexa-dec-2-enoyl-ACPNAD+ oxidoreductase (A-specific) (EAR15M16x), EC 1.3.1.9
   15-methyl-trans-hexa-dec-2-enoyl-ACP + H+ + NADH → 15-methyl-hexa-decanoyl-ACP + NAD+  (cytoplasm)

31. 4-methyl-3-oxo-hexanoyl-ACPmalonyl-[acyl-carrier-protein] C-acyltransferase (decarboxylating) (3OAS4M3O6), EC 2.3.1.41
   2-methylbutanoyl-ACP,2-methylbutyryl-ACP + H+ + Malonyl-[acyl-carrier protein] → 4-methyl-3-oxo-hexanoyl-ACP + acyl carrier protein + CO2  (cytoplasm)
   Genes: (K814_RS26960 or K814_RS17345) and (K814_RS12210 or K814_RS13210)

32. 4-methyl-3-oxo-hexanoyl-ACPNADP+ oxidoreductase (3OAR4M6), EC 1.1.1.100
   4-methyl-3-oxo-hexanoyl-ACP + H+ + NADPH ⇌ 4-methyl-3-hydroxy-hexanoyl-ACP + NADP+  (cytoplasm)
   Genes: K814_RS15240 or K814_RS15465 or K814_RS29565 or K814_RS15475 or K814_RS01300 or K814_RS17335 or K814_RS08495 or K814_RS26555 or K814_RS25085 or K814_RS25635

33. 4-methyl-3-hydroxy-hexanoyl-ACP hydro-lyase (3HAD4M6), EC 4.2.1.59
   4-methyl-3-hydroxy-hexanoyl-ACP → 4-methyl-trans-hex-2-enoyl-ACP + H2O  (cytoplasm)

34. 4mthex2eACP[c][e]:nad[c]P+ oxidoreductase (A-specific) (EAR4M6), EC 1.3.1.10
   4-methyl-trans-hex-2-enoyl-ACP + H+ + NADPH → 4-methyl-hexanoyl-ACP + NADP+  (cytoplasm)

35. 4-methyl-hexanoyl-ACPmalonyl-[acyl-carrier-protein] C-acyltransferase (decarboxylating) (3OAS4M6), EC 2.3.1.41
   4-methyl-hexanoyl-ACP + H+ + Malonyl-[acyl-carrier protein] → 6-methyl-3-oxo-octanoyl-ACP + acyl carrier protein + CO2  (cytoplasm)
   Genes: (K814_RS17345 or K814_RS26960) and (K814_RS13210 or K814_RS12210)

36. 6-methyl-3-oxo-octanoyl-ACPNADP+ oxidoreductase (3OAR6M8), EC 1.1.1.100
   6-methyl-3-oxo-octanoyl-ACP + H+ + NADPH ⇌ 6-methyl-3-hydroxy-octanoyl-ACP + NADP+  (cytoplasm)
   Genes: K814_RS29565 or K814_RS15475 or K814_RS15240 or K814_RS15465 or K814_RS08495 or K814_RS26555 or K814_RS25635 or K814_RS25085 or K814_RS17335 or K814_RS01300

37. 6-methyl-3-hydroxy-octanoyl-ACP hydro-lyase (3HAD6M8), EC 4.2.1.59
   6-methyl-3-hydroxy-octanoyl-ACP → 6-methyl-trans-oct-2-enoyl-ACP + H2O  (cytoplasm)

38. 6-methyl-trans-oct-2-enoyl-ACPNAD+ oxidoreductase (A-specific) (EAR6M8x), EC 1.3.1.9
   6-methyl-trans-oct-2-enoyl-ACP + H+ + NADH → 6-methyl-octanoyl-ACP + NAD+  (cytoplasm)

39. 6-methyl-octanoyl-ACPmalonyl-[acyl-carrier-protein] C-acyltransferase (decarboxylating) (3OAS6M8), EC 2.3.1.41
   6-methyl-octanoyl-ACP + H+ + Malonyl-[acyl-carrier protein] → 8-methyl-3-oxo-decanoyl-ACP + acyl carrier protein + CO2  (cytoplasm)
   Genes: (K814_RS13210 or K814_RS12210) and (K814_RS26960 or K814_RS17345)

40. 8-methyl-3-oxo-decanoyl-ACPNADP+ oxidoreductase (3OAR8M10), EC 1.1.1.100
   8-methyl-3-oxo-decanoyl-ACP + H+ + NADPH ⇌ 8-methyl-3-hydroxy-decanoyl-ACP + NADP+  (cytoplasm)
   Genes: K814_RS01300 or K814_RS17335 or K814_RS26555 or K814_RS25635 or K814_RS25085 or K814_RS08495 or K814_RS15465 or K814_RS15240 or K814_RS15475 or K814_RS29565

41. 8-methyl-3-hydroxy-decanoyl-ACP hydro-lyase (3HAD8M10), EC 4.2.1.59
   8-methyl-3-hydroxy-decanoyl-ACP → 8-methyl-trans-dec-2-enoyl-ACP + H2O  (cytoplasm)

42. 8-methyl-trans-dec-2-enoyl-ACPNAD+ oxidoreductase (A-specific) (EAR8M10x), EC 1.3.1.9
   8-methyl-trans-dec-2-enoyl-ACP + H+ + NADH → 8-methyl-decanoyl-ACP + NAD+  (cytoplasm)

43. 8-methyl-decanoyl-ACPmalonyl-[acyl-carrier-protein] C-acyltransferase (decarboxylating) (3OAS8M10), EC 2.3.1.41
   8-methyl-decanoyl-ACP + H+ + Malonyl-[acyl-carrier protein] → 10-methyl-3-oxo-dodecanoyl-ACP + acyl carrier protein + CO2  (cytoplasm)
   Genes: (K814_RS17345 or K814_RS26960) and (K814_RS13210 or K814_RS12210)

44. 10-methyl-3-oxo-dodecanoyl-ACPNADP+ oxidoreductase (3OAR10M12), EC 1.1.1.100
   10-methyl-3-oxo-dodecanoyl-ACP + H+ + NADPH ⇌ 10-methyl-3-hydroxy-dodecanoyl-ACP + NADP+  (cytoplasm)
   Genes: K814_RS15465 or K814_RS15240 or K814_RS15475 or K814_RS29565 or K814_RS01300 or K814_RS17335 or K814_RS25085 or K814_RS25635 or K814_RS26555 or K814_RS08495

45. 10-methyl-3-hydroxy-dodecanoyl-ACP hydro-lyase (3HAD10M12), EC 4.2.1.59
   10-methyl-3-hydroxy-dodecanoyl-ACP → 10-methyl-trans-dodec-2-enoyl-ACP + H2O  (cytoplasm)

46. 10mtddec2eACP[c][e]:nad[c]P+ oxidoreductase (A-specific) (EAR10M12), EC 1.3.1.10
   10-methyl-trans-dodec-2-enoyl-ACP + H+ + NADPH → 10-methyl-dodecanoyl-ACP + NADP+  (cytoplasm)

47. 10-methyl-dodecanoyl-ACPmalonyl-[acyl-carrier-protein] C-acyltransferase (decarboxylating) (3OAS10M12), EC 2.3.1.41
   10-methyl-dodecanoyl-ACP + H+ + Malonyl-[acyl-carrier protein] → 12-methyl-3-oxo-tetra-decanoyl-ACP + acyl carrier protein + CO2  (cytoplasm)
   Genes: (K814_RS13210 or K814_RS12210) and (K814_RS26960 or K814_RS17345)

48. 12-methyl-3-oxo-tetra-decanoyl-ACPNADP+ oxidoreductase (3OAR12M14), EC 1.1.1.100
   12-methyl-3-oxo-tetra-decanoyl-ACP + H+ + NADPH ⇌ 12-methyl-3-hydroxy-tetra-decanoyl-ACP + NADP+  (cytoplasm)
   Genes: K814_RS01300 or K814_RS17335 or K814_RS08495 or K814_RS25085 or K814_RS25635 or K814_RS26555 or K814_RS15240 or K814_RS15465 or K814_RS29565 or K814_RS15475

49. 12-methyl-3-hydroxy-tetra-decanoyl-ACP hydro-lyase (3HAD12M14), EC 4.2.1.59
   12-methyl-3-hydroxy-tetra-decanoyl-ACP → 12-methyl-trans-tetra-dec-2-enoyl-ACP + H2O  (cytoplasm)

50. 12-methyl-trans-tetra-dec-2-enoyl-ACPNAD+ oxidoreductase (A-specific) (EAR12M14x), EC 1.3.1.9
   12-methyl-trans-tetra-dec-2-enoyl-ACP + H+ + NADH → 12-methyl-tetra-decanoyl-ACP + NAD+  (cytoplasm)

51. 12-methyl-tetra-decanoyl-ACPmalonyl-[acyl-carrier-protein] C-acyltransferase (decarboxylating) (3OAS12M14), EC 2.3.1.41
   12-methyl-tetra-decanoyl-ACP + H+ + Malonyl-[acyl-carrier protein] → 14-methyl-3-oxo-hexa-decanoyl-ACP + acyl carrier protein + CO2  (cytoplasm)
   Genes: (K814_RS12210 or K814_RS13210) and (K814_RS26960 or K814_RS17345)

52. 14-methyl-3-oxo-hexa-decanoyl-ACPNADP+ oxidoreductase (3OAR14M16), EC 1.1.1.100
   14-methyl-3-oxo-hexa-decanoyl-ACP + H+ + NADPH ⇌ 14-methyl-3-hydroxy-hexa-decanoyl-ACP + NADP+  (cytoplasm)
   Genes: K814_RS15475 or K814_RS29565 or K814_RS15465 or K814_RS15240 or K814_RS26555 or K814_RS25635 or K814_RS25085 or K814_RS08495 or K814_RS17335 or K814_RS01300

53. 14-methyl-3-hydroxy-hexa-decanoyl-ACP hydro-lyase (3HAD14M16), EC 4.2.1.59
   14-methyl-3-hydroxy-hexa-decanoyl-ACP → 14-methyl-trans-hexa-dec-2-enoyl-ACP + H2O  (cytoplasm)

54. 14mtpalm2eACP[c][e]:nad[c]P+ oxidoreductase (A-specific) (EAR14M16), EC 1.3.1.10
   14-methyl-trans-hexa-dec-2-enoyl-ACP + H+ + NADPH → 14-methyl-hexa-decanoyl-ACP + NADP+  (cytoplasm)

55. 4-methyl-pentanoyl-ACPmalonyl-[acyl-carrier-protein] C-acyltransferase (decarboxylating) (3OAS4M5), EC 2.3.1.41
   4-methyl-pentanoyl-ACP + H+ + Malonyl-[acyl-carrier protein] → 6-methyl-3-oxo-heptanoyl-ACP + acyl carrier protein + CO2  (cytoplasm)
   Genes: (K814_RS17345 or K814_RS26960) and (K814_RS13210 or K814_RS12210)

56. 6-methyl-3-oxo-heptanoyl-ACPNADP+ oxidoreductase (3OAR6M7), EC 1.1.1.100
   6-methyl-3-oxo-heptanoyl-ACP + H+ + NADPH ⇌ 6-methyl-3-hydroxy-heptanoyl-ACP + NADP+  (cytoplasm)
   Genes: K814_RS15475 or K814_RS29565 or K814_RS15465 or K814_RS15240 or K814_RS26555 or K814_RS25635 or K814_RS25085 or K814_RS08495 or K814_RS17335 or K814_RS01300

57. 6-methyl-heptanoyl-ACPmalonyl-[acyl-carrier-protein] C-acyltransferase (decarboxylating) (3OAS6M7), EC 2.3.1.41
   6-methyl-heptanoyl-ACP + H+ + Malonyl-[acyl-carrier protein] → 8-methyl-3-oxo-nonanoyl-ACP + acyl carrier protein + CO2  (cytoplasm)
   Genes: (K814_RS26960 or K814_RS17345) and (K814_RS12210 or K814_RS13210)

58. 8-methyl-3-oxo-nonanoyl-ACPNADP+ oxidoreductase (3OAR8M9), EC 1.1.1.100
   8-methyl-3-oxo-nonanoyl-ACP + H+ + NADPH ⇌ 8-methyl-3-hydroxy-nonanoyl-ACP + NADP+  (cytoplasm)
   Genes: K814_RS29565 or K814_RS15475 or K814_RS15240 or K814_RS15465 or K814_RS08495 or K814_RS26555 or K814_RS25635 or K814_RS25085 or K814_RS01300 or K814_RS17335

59. 8-methyl-nonanoyl-ACPmalonyl-[acyl-carrier-protein] C-acyltransferase (decarboxylating) (3OAS8M9), EC 2.3.1.41
   8-methyl-nonanoyl-ACP + H+ + Malonyl-[acyl-carrier protein] → 10-methyl-3-oxo-undecanoyl-ACP + acyl carrier protein + CO2  (cytoplasm)
   Genes: (K814_RS26960 or K814_RS17345) and (K814_RS13210 or K814_RS12210)

60. 10-methyl-3-oxo-undecanoyl-ACPNADP+ oxidoreductase (3OAR10M11), EC 1.1.1.100
   10-methyl-3-oxo-undecanoyl-ACP + H+ + NADPH ⇌ 10-methyl-3-hydroxy-undecanoyl-ACP + NADP+  (cytoplasm)
   Genes: K814_RS17335 or K814_RS01300 or K814_RS08495 or K814_RS25635 or K814_RS25085 or K814_RS26555 or K814_RS15240 or K814_RS15465 or K814_RS29565 or K814_RS15475

61. 3-hydroxyacyl-CoA dehydratase (3-hydroxyisobutyryl-CoA) (ECOAH12), EC 4.2.1.17
   2-Methylprop-2-enoyl-CoA + H2O → (S)-3-Hydroxyisobutyryl-CoA  (cytoplasm)
   Genes: K814_RS11905 or K814_RS00615 or K814_RS01020 or K814_RS03445 or K814_RS18570 or K814_RS16775

62. 2-Methylprop-2-enoyl-CoA (2-Methylbut-2-enoyl-CoA) (ECOAH9), EC 4.2.1.17
   2-methylcrotonoyl-CoA(4-) + H2O ⇌ (2S,3S)-3-hydroxy-2-methylbutanoyl-CoA(4-)  (cytoplasm)
   Genes: K814_RS01020 or K814_RS18570 or K814_RS03445 or K814_RS16775 or K814_RS11905 or K814_RS15330

63. 3-hydroxyacyl-CoA dehydrogenase (2-Methylacetoacetyl-CoA) (HACD9), EC 1.1.1.35
   (2S,3S)-3-hydroxy-2-methylbutanoyl-CoA(4-) + NAD+ ⇌ 2-methylacetoacetyl-CoA(4-) + H+ + NADH  (cytoplasm)
   Genes: (K814_RS16775 or K814_RS10090 or K814_RS15330) and (K814_RS11905 or K814_RS15330)

64. Fatty-Acid- Coenzyme A Ligase (Tetradecanoate) (FACOAL140i), EC 6.2.1.3
   ATP + CoA + tetradecanoate (n-C14:0) → AMP + Diphosphate + Tetradecanoyl-CoA (n-C14:0CoA)  (cytoplasm)
   Genes: K814_RS14290 or K814_RS24885 or K814_RS04280 or K814_RS16595 or K814_RS25070 or K814_RS04275

65. C160 Fatty Acid Activation (FACOAL160i), EC 6.2.1.3
   ATP + CoA + Hexadecanoate (n-C16:0) → AMP + Palmitoyl-CoA (n-C16:0CoA) + Diphosphate  (cytoplasm)
   Genes: K814_RS14290 or K814_RS16595 or K814_RS04280 or K814_RS24885 or K814_RS25070 or K814_RS04275 or K814_RS24455

66. Fatty-Acid- Coenzyme A Ligase (Hexadecenoate) (FACOAL161)
   ATP + CoA + Hexadecenoate (n-C16:1) ⇌ AMP + Hexadecenoyl-CoA (n-C16:1CoA) + Diphosphate  (cytoplasm)
   Genes: K814_RS14290 or K814_RS24885 or K814_RS04280 or K814_RS16595 or K814_RS25070 or K814_RS04275

67. C180 Fatty Acid Activation (FACOAL180i), EC 6.2.1.3
   ATP + CoA + octadecanoate (n-C18:0) → AMP + Diphosphate + Stearoyl-CoA (n-C18:0CoA)  (cytoplasm)
   Genes: K814_RS25070 or K814_RS04275 or K814_RS24885 or K814_RS16595 or K814_RS04280 or K814_RS14290

68. C181 Fatty Acid Activation (FACOAL181i), EC 6.2.1.3
   ATP + CoA + octadecenoate (n-C18:1) → AMP + Octadecenoyl-CoA (n-C18:1CoA) + Diphosphate  (cytoplasm)
   Genes: K814_RS24885 or K814_RS04280 or K814_RS16595 or K814_RS14290 or K814_RS04275 or K814_RS25070

69. fatty-acid--CoA ligase (ANTEISO15) (FACOALAI15), EC 6.2.1.3
   ATP + CoA + Fatty acid (Anteiso-C15:0) ⇌ fa4coa,Anteiso-C15:0 CoA Anteisopentadecanoyl-CoA + AMP + Diphosphate  (cytoplasm)
   Genes: K814_RS14290 or K814_RS24885 or K814_RS16595 or K814_RS04280 or K814_RS25070 or K814_RS04275

70. fatty-acid--CoA ligase (ANTEISO17) (FACOALAI17), EC 6.2.1.3
   ATP + CoA + Fatty acid (Anteiso-C17:0) ⇌ fa12coa,Anteiso-C17:0 CoA Anteisoheptadecanoyl-CoA + AMP + Diphosphate  (cytoplasm)
   Genes: K814_RS04275 or K814_RS25070 or K814_RS16595 or K814_RS04280 or K814_RS24885 or K814_RS14290

71. fatty-acid--CoA ligase (ISO14) (FACOALI14), EC 6.2.1.3
   ATP + CoA + Fatty acid (Iso-C14:0) ⇌ AMP + fa1coa,Iso-C14:0 CoA Isotetradecanoyl-CoA + Diphosphate  (cytoplasm)
   Genes: K814_RS14290 or K814_RS04280 or K814_RS16595 or K814_RS24885 or K814_RS04275 or K814_RS25070

72. fatty-acid--CoA ligase (ISO15) (FACOALI15), EC 6.2.1.3
   ATP + CoA + Fatty acid (Iso-C15:0) ⇌ AMP + fa3coa,Iso-C15:0 CoA Isopentadecanoyl-CoA + Diphosphate  (cytoplasm)
   Genes: K814_RS25070 or K814_RS04275 or K814_RS24885 or K814_RS04280 or K814_RS16595 or K814_RS14290

73. fatty-acid--CoA ligase (ISO16) (FACOALI16), EC 6.2.1.3
   ATP + CoA + Fatty acid (iso-C16:0) ⇌ AMP + fa6coa,Iso-C16:0 CoA Isohexadecanoyl-CoA + Diphosphate  (cytoplasm)
   Genes: K814_RS25070 or K814_RS04275 or K814_RS14290 or K814_RS24885 or K814_RS04280 or K814_RS16595

74. fatty-acid--CoA ligase (ISO17) (FACOALI17), EC 6.2.1.3
   ATP + CoA + Fatty acid (Iso-C17:0) ⇌ AMP + fa11coa, Iso-C17:0 CoA Isoheptadecanoyl-CoA + Diphosphate  (cytoplasm)
   Genes: K814_RS04280 or K814_RS16595 or K814_RS24885 or K814_RS14290 or K814_RS04275 or K814_RS25070

75. 3-hydroxyacyl-CoA dehydrogenase (acetoacetyl-CoA) (HACD1), EC 1.1.1.35
   Acetoacetyl-CoA + H+ + NADH ⇌ (S)-3-hydroxybutanoyl-CoA(4-) + NAD+  (cytoplasm)
   Genes: (K814_RS15330 or K814_RS11905) and (K814_RS16775 or K814_RS10090 or K814_RS15330)

76. 3-hydroxyacyl-CoA dehydratase (3-hydroxybutanoyl-CoA) (ECOAH1), EC 4.2.1.17
   (S)-3-hydroxybutanoyl-CoA(4-) ⇌ crotonoyl-CoA(4-) + H2O  (cytoplasm)
   Genes: K814_RS18570 or K814_RS01020 or K814_RS03445 or K814_RS16775

77. 3-hydroxyacyl-CoA dehydrogenase (3-oxohexanoyl-CoA) (HACD2), EC 1.1.1.35
   3-Oxohexanoyl-CoA + H+ + NADH ⇌ (S)-3-Hydroxyhexanoyl-CoA + NAD+  (cytoplasm)
   Genes: (K814_RS11905 or K814_RS15330) and (K814_RS15330 or K814_RS16775 or K814_RS10090)

78. 3-hydroxyacyl-CoA dehydrogenase (3-oxooctanoyl-CoA) (HACD3), EC 1.1.1.35
   3-Oxooctanoyl-CoA + H+ + NADH ⇌ (S)-3-Hydroxyoctanoyl-CoA + NAD+  (cytoplasm)
   Genes: (K814_RS11905 or K814_RS15330) and (K814_RS15330 or K814_RS16775 or K814_RS10090)

79. 3-hydroxyacyl-CoA dehydratase (3-hydroxyoctanoyl-CoA) (ECOAH3), EC 4.2.1.17
   (S)-3-Hydroxyoctanoyl-CoA ⇌ H2O + trans-Oct-2-enoyl-CoA  (cytoplasm)
   Genes: K814_RS16775 or K814_RS03445 or K814_RS01020 or K814_RS18570

80. 3-hydroxyacyl-CoA dehydrogenase (3-oxodecanoyl-CoA) (HACD4), EC 1.1.1.35
   3-Oxodecanoyl-CoA + H+ + NADH ⇌ (S)-3-Hydroxydecanoyl-CoA + NAD+  (cytoplasm)
   Genes: (K814_RS15330 or K814_RS16775 or K814_RS10090) and (K814_RS15330 or K814_RS11905)

81. 3-hydroxyacyl-CoA dehydratase (3-hydroxydecanoyl-CoA) (ECOAH4), EC 4.2.1.17
   (S)-3-Hydroxydecanoyl-CoA ⇌ trans-Dec-2-enoyl-CoA + H2O  (cytoplasm)
   Genes: K814_RS16775 or K814_RS01020 or K814_RS18570 or K814_RS03445

82. 3-hydroxyacyl-CoA dehydrogenase (3-oxododecanoyl-CoA) (HACD5), EC 1.1.1.35
   3-Oxododecanoyl-CoA + H+ + NADH ⇌ (S)-3-Hydroxydodecanoyl-CoA + NAD+  (cytoplasm)
   Genes: (K814_RS10090 or K814_RS16775 or K814_RS15330) and (K814_RS11905 or K814_RS15330)

83. 3-hydroxyacyl-CoA dehydratase (3-hydroxydodecanoyl-CoA) (ECOAH5), EC 4.2.1.17
   (S)-3-Hydroxydodecanoyl-CoA ⇌ trans-Dodec-2-enoyl-CoA + H2O  (cytoplasm)
   Genes: K814_RS16775 or K814_RS01020 or K814_RS03445 or K814_RS18570

84. 3-hydroxyacyl-CoA dehydrogenase (3-oxotetradecanoyl-CoA) (HACD6), EC 1.1.1.35
   3-Oxotetradecanoyl-CoA + H+ + NADH ⇌ (S)-3-Hydroxytetradecanoyl-CoA + NAD+  (cytoplasm)
   Genes: (K814_RS15330 or K814_RS10090 or K814_RS16775) and (K814_RS11905 or K814_RS15330)

85. 3-hydroxyacyl-CoA dehydratase (3-hydroxytetradecanoyl-CoA) (ECOAH6), EC 4.2.1.17
   (S)-3-Hydroxytetradecanoyl-CoA ⇌ H2O + trans-Tetradec-2-enoyl-CoA  (cytoplasm)
   Genes: K814_RS18570 or K814_RS01020 or K814_RS03445 or K814_RS16775

86. 3-hydroxyacyl-CoA dehydrogenase (3-oxohexadecanoyl-CoA) (HACD7), EC 1.1.1.35
   3-oxopalmitoyl-CoA(4-) + H+ + NADH ⇌ (S)-3-Hydroxyhexadecanoyl-CoA + NAD+  (cytoplasm)
   Genes: (K814_RS15330 or K814_RS16775 or K814_RS10090) and (K814_RS11905 or K814_RS15330)

87. 3-hydroxyacyl-CoA dehydratase (3-hydroxyhexadecanoyl-CoA) (ECOAH7), EC 4.2.1.17
   (S)-3-Hydroxyhexadecanoyl-CoA ⇌ H2O + trans-Hexadec-2-enoyl-CoA  (cytoplasm)
   Genes: K814_RS16775 or K814_RS18570 or K814_RS01020 or K814_RS03445

88. 3-hydroxyadipyl-CoA dehydrogenase (NADH) (HADPCOADH3), EC 1.1.1.35
   (3S)-3-Hydroxyadipyl-CoA + NAD+ → H+ + NADH + 3-Oxoadipyl-CoA  (cytoplasm)
   Genes: (K814_RS16775 or K814_RS10090 or K814_RS15330) and (K814_RS11905 or K814_RS15330)

89. beta-ketoacyl-ACP synthase (KAS14), EC 2.3.1.41
   Acetyl-ACP + H+ + Malonyl-[acyl-carrier protein] → acyl carrier protein + Acetoacetyl-ACP + CO2  (cytoplasm)
   Genes: ((K814_RS17345 or K814_RS26960) and (K814_RS13210 or K814_RS12210)) or K814_RS24845

90. 3-oxoacyl-[acyl-carrier-protein] reductase (n-C4:0) (3OAR40), EC 1.1.1.100
   Acetoacetyl-ACP + H+ + NADPH ⇌ (3R)-3-Hydroxyacyl-[acyl-carrier protein] + NADP+  (cytoplasm)
   Genes: K814_RS01300 or K814_RS17335 or K814_RS08495 or K814_RS25085 or K814_RS25635 or K814_RS26555 or K814_RS15240 or K814_RS15465 or K814_RS29565 or K814_RS15475

91. 3-hydroxyacyl-[acyl-carrier-protein] dehydratase (n-C4:0) (3HAD40), EC 4.2.1.59
   (3R)-3-Hydroxyacyl-[acyl-carrier protein] → But-2-enoyl-[acyl-carrier protein] + H2O  (cytoplasm)

92. enoyl-[acyl-carrier-protein] reductase (NADH) (n-C4:0) (EAR40x), EC 1.3.1.9
   But-2-enoyl-[acyl-carrier protein] + H+ + NADH → Butyryl-ACP (n-C4:0ACP) + NAD+  (cytoplasm)

93. 3-oxoacyl-[acyl-carrier-protein] synthase (n-C6:0) (3OAS60), EC 2.3.1.41
   Butyryl-ACP (n-C4:0ACP) + H+ + Malonyl-[acyl-carrier protein] → 3-Oxohexanoyl-[acyl-carrier protein] + acyl carrier protein + CO2  (cytoplasm)
   Genes: ((K814_RS17345 or K814_RS26960) and (K814_RS13210 or K814_RS12210)) or K814_RS24845

94. 3-oxoacyl-[acyl-carrier-protein] reductase (n-C6:0) (3OAR60), EC 1.1.1.100
   3-Oxohexanoyl-[acyl-carrier protein] + H+ + NADPH ⇌ (R)-3-Hydroxyhexanoyl-[acyl-carrier protein] + NADP+  (cytoplasm)
   Genes: K814_RS15240 or K814_RS15465 or K814_RS29565 or K814_RS15475 or K814_RS17335 or K814_RS01300 or K814_RS08495 or K814_RS26555 or K814_RS25085 or K814_RS25635

95. 3-hydroxyacyl-[acyl-carrier-protein] dehydratase (n-C6:0) (3HAD60), EC 4.2.1.59
   (R)-3-Hydroxyhexanoyl-[acyl-carrier protein] → H2O + trans-Hex-2-enoyl-[acyl-carrier protein]  (cytoplasm)

96. enoyl-[acyl-carrier-protein] reductase (NADH) (n-C6:0) (EAR60x), EC 1.3.1.9
   H+ + NADH + trans-Hex-2-enoyl-[acyl-carrier protein] → Hexanoyl-ACP (n-C6:0ACP) + NAD+  (cytoplasm)

97. 3-oxoacyl-[acyl-carrier-protein] synthase (n-C8:0) (3OAS80), EC 2.3.1.41
   H+ + Hexanoyl-ACP (n-C6:0ACP) + Malonyl-[acyl-carrier protein] → 3-Oxooctanoyl-[acyl-carrier protein] + acyl carrier protein + CO2  (cytoplasm)
   Genes: ((K814_RS26960 or K814_RS17345) and (K814_RS12210 or K814_RS13210)) or K814_RS24845

98. 3-oxoacyl-[acyl-carrier-protein] reductase (n-C8:0) (3OAR80), EC 1.1.1.100
   3-Oxooctanoyl-[acyl-carrier protein] + H+ + NADPH ⇌ (R)-3-Hydroxyoctanoyl-[acyl-carrier protein] + NADP+  (cytoplasm)
   Genes: K814_RS15465 or K814_RS15240 or K814_RS15475 or K814_RS29565 or K814_RS01300 or K814_RS17335 or K814_RS26555 or K814_RS25635 or K814_RS25085 or K814_RS08495

99. 3-hydroxyacyl-[acyl-carrier-protein] dehydratase (n-C8:0) (3HAD80), EC 4.2.1.59
   (R)-3-Hydroxyoctanoyl-[acyl-carrier protein] → H2O + trans-Oct-2-enoyl-[acyl-carrier protein]  (cytoplasm)

100. enoyl-[acyl-carrier-protein] reductase (NADH) (n-C8:0) (EAR80x), EC 1.3.1.9
   H+ + NADH + trans-Oct-2-enoyl-[acyl-carrier protein] → NAD+ + Octanoyl-ACP (n-C8:0ACP)  (cytoplasm)

101. 3-oxoacyl-[acyl-carrier-protein] synthase (n-C10:0) (3OAS100), EC 2.3.1.41
   H+ + Malonyl-[acyl-carrier protein] + Octanoyl-ACP (n-C8:0ACP) → 3-Oxodecanoyl-[acyl-carrier protein] + acyl carrier protein + CO2  (cytoplasm)
   Genes: ((K814_RS13210 or K814_RS12210) and (K814_RS26960 or K814_RS17345)) or K814_RS24845

102. 3-oxoacyl-[acyl-carrier-protein] reductase (n-C10:0) (3OAR100), EC 1.1.1.100
   3-Oxodecanoyl-[acyl-carrier protein] + H+ + NADPH ⇌ (R)-3-Hydroxydecanoyl-[acyl-carrier protein] + NADP+  (cytoplasm)
   Genes: K814_RS08495 or K814_RS26555 or K814_RS25085 or K814_RS25635 or K814_RS01300 or K814_RS17335 or K814_RS29565 or K814_RS15475 or K814_RS15240 or K814_RS15465

103. 3-hydroxyacyl-[acyl-carrier-protein] dehydratase (n-C10:0) (3HAD100), EC 4.2.1.59
   (R)-3-Hydroxydecanoyl-[acyl-carrier protein] → H2O + trans-Dec-2-enoyl-[acyl-carrier protein]  (cytoplasm)

104. enoyl-[acyl-carrier-protein] reductase (NADH) (n-C10:0) (EAR100x), EC 1.3.1.9
   H+ + NADH + trans-Dec-2-enoyl-[acyl-carrier protein] → Decanoyl-ACP (n-C10:0ACP) + NAD+  (cytoplasm)

105. 3-oxoacyl-[acyl-carrier-protein] synthase (n-C12:0) (3OAS120), EC 2.3.1.41
   Decanoyl-ACP (n-C10:0ACP) + H+ + Malonyl-[acyl-carrier protein] → 3-Oxododecanoyl-[acyl-carrier protein] + acyl carrier protein + CO2  (cytoplasm)
   Genes: ((K814_RS13210 or K814_RS12210) and (K814_RS17345 or K814_RS26960)) or K814_RS24845

106. 3-oxoacyl-[acyl-carrier-protein] reductase (n-C12:0) (3OAR120), EC 1.1.1.100
   3-Oxododecanoyl-[acyl-carrier protein] + H+ + NADPH ⇌ (R)-3-Hydroxydodecanoyl-[acyl-carrier protein] + NADP+  (cytoplasm)
   Genes: K814_RS01300 or K814_RS17335 or K814_RS25085 or K814_RS25635 or K814_RS26555 or K814_RS08495 or K814_RS15465 or K814_RS15240 or K814_RS15475 or K814_RS29565

107. 3-hydroxyacyl-[acyl-carrier-protein] dehydratase (n-C12:0) (3HAD120), EC 4.2.1.59
   (R)-3-Hydroxydodecanoyl-[acyl-carrier protein] → H2O + trans-Dodec-2-enoyl-[acyl-carrier protein]  (cytoplasm)

108. enoyl-[acyl-carrier-protein] reductase (NADH) (n-C12:0) (EAR120x), EC 1.3.1.9
   H+ + NADH + trans-Dodec-2-enoyl-[acyl-carrier protein] → Dodecanoyl-ACP (n-C12:0ACP) + NAD+  (cytoplasm)

109. 3-oxoacyl-[acyl-carrier-protein] synthase (n-C14:0) (3OAS140), EC 2.3.1.41
   Dodecanoyl-ACP (n-C12:0ACP) + H+ + Malonyl-[acyl-carrier protein] → 3-Oxotetradecanoyl-[acyl-carrier protein] + acyl carrier protein + CO2  (cytoplasm)
   Genes: ((K814_RS17345 or K814_RS26960) and (K814_RS12210 or K814_RS13210)) or K814_RS24845

110. 3-oxoacyl-[acyl-carrier-protein] reductase (n-C14:0) (3OAR140), EC 1.1.1.100
   3-Oxotetradecanoyl-[acyl-carrier protein] + H+ + NADPH ⇌ (R)-3-Hydroxytetradecanoyl-[acyl-carrier protein] + NADP+  (cytoplasm)
   Genes: K814_RS17335 or K814_RS01300 or K814_RS08495 or K814_RS26555 or K814_RS25635 or K814_RS25085 or K814_RS15240 or K814_RS15465 or K814_RS29565 or K814_RS15475

111. 3-hydroxyacyl-[acyl-carrier-protein] dehydratase (n-C14:0) (3HAD140), EC 4.2.1.59
   (R)-3-Hydroxytetradecanoyl-[acyl-carrier protein] → H2O + trans-Tetradec-2-enoyl-[acyl-carrier protein]  (cytoplasm)

112. enoyl-[acyl-carrier-protein] reductase (NADH) (n-C14:0) (EAR140x), EC 1.3.1.9
   H+ + NADH + trans-Tetradec-2-enoyl-[acyl-carrier protein] → Myristoyl-ACP (n-C14:0ACP) + NAD+  (cytoplasm)

113. 3-oxoacyl-[acyl-carrier-protein] synthase (n-C16:0) (3OAS160), EC 2.3.1.41
   H+ + Malonyl-[acyl-carrier protein] + Myristoyl-ACP (n-C14:0ACP) → 3-Oxohexadecanoyl-[acyl-carrier protein] + acyl carrier protein + CO2  (cytoplasm)
   Genes: ((K814_RS12210 or K814_RS13210) and (K814_RS26960 or K814_RS17345)) or K814_RS24845

114. 3-oxoacyl-[acyl-carrier-protein] reductase (n-C16:0) (3OAR160), EC 1.1.1.100
   3-Oxohexadecanoyl-[acyl-carrier protein] + H+ + NADPH ⇌ R-3-hydroxypalmitoyl-[acyl-carrier protein] + NADP+  (cytoplasm)
   Genes: K814_RS29565 or K814_RS15475 or K814_RS15240 or K814_RS15465 or K814_RS08495 or K814_RS26555 or K814_RS25635 or K814_RS25085 or K814_RS17335 or K814_RS01300

115. 3-hydroxyacyl-[acyl-carrier-protein] dehydratase (n-C16:0) (3HAD160), EC 4.2.1.59
   R-3-hydroxypalmitoyl-[acyl-carrier protein] → H2O + trans-Hexadec-2-enoyl-[acyl-carrier protein]  (cytoplasm)

116. enoyl-[acyl-carrier-protein] reductase (NADH) (n-C16:0) (EAR160x), EC 1.3.1.9
   H+ + NADH + trans-Hexadec-2-enoyl-[acyl-carrier protein] → NAD+ + Palmitoyl-ACP (n-C16:0ACP)  (cytoplasm)

117. 3-oxoacyl-[acyl-carrier-protein] synthase (n-C18:0) (3OAS180), EC 2.3.1.41
   H+ + Malonyl-[acyl-carrier protein] + Palmitoyl-ACP (n-C16:0ACP) → 3-Oxooctadecanoyl-[acyl-carrier protein] + acyl carrier protein + CO2  (cytoplasm)
   Genes: (K814_RS12210 or K814_RS13210) and (K814_RS26960 or K814_RS17345)

118. 3-oxoacyl-[acyl-carrier-protein] reductase (n-C18:0) (3OAR180), EC 1.1.1.100
   3-Oxooctadecanoyl-[acyl-carrier protein] + H+ + NADPH ⇌ (R)-3-Hydroxyoctadecanoyl-[acyl-carrier protein] + NADP+  (cytoplasm)
   Genes: K814_RS15475 or K814_RS29565 or K814_RS15465 or K814_RS15240 or K814_RS25635 or K814_RS25085 or K814_RS26555 or K814_RS08495 or K814_RS01300 or K814_RS17335

119. 3-hydroxyacyl-[acyl-carrier-protein] dehydratase (n-C18:0) (3HAD180), EC 4.2.1.59
   (R)-3-Hydroxyoctadecanoyl-[acyl-carrier protein] → H2O + trans-octadec-2-enoyl-[acyl-carrier protein]  (cytoplasm)

120. enoyl-[acyl-carrier-protein] reductase (NADH) (n-C18:0) (EAR180x), EC 1.3.1.9
   H+ + NADH + trans-octadec-2-enoyl-[acyl-carrier protein] → NAD+ + Octadecanoyl-ACP (n-C18:0ACP)  (cytoplasm)